One subsystem of 1720294.6 (emmamglass/ProbioticsAndWomensHealth), a genome-scale metabolic model of Eisenbergiella massiliensis: 23 reactions and 81 genes.
The model file names no subsystems; reactions are grouped by the subsystem or pathway that their identifiers have in BiGG, VMH, KEGG or MetaCyc, so a group may be only a fragment of its pathway.
Gene identifiers with a prefix, such as csci:HDCHBGLK_00366, appear to be sequence matches in KEGG and can belong to other species.

- D-Tagatose 6-phosphate + ATP <=> D-Tagatose 1,6-biphosphate + ADP + H+ in the cytosol. ATP:D-tagatose-6-phosphate 1-phosphotransferase (EC 2.7.1.11, 2.7.1.144, 2.7.1.56), encoded by csci:HDCHBGLK_00366 or rum:CK1_37850 or bhu:bhn_I0210 or bhu:bhn_I2558.
- D-Tagatose 1,6-biphosphate <=> Glycerone-phosphate + Glyceraldehyde3-phosphate in the cytosol. D-Tagatose 1,6-Bisphosphate D-Glyceraldehyde-3-Phosphate-Lyase (Glycerone-Phosphate-Forming) (EC 4.1.2.40), encoded by sus:Acid_1436.
- CTP + D-Tagatose 6-phosphate <=> H+ + CDP + D-Tagatose 1,6-biphosphate in the cytosol. CTP:D-Tagatose 6-phosphate 1-phosphotransferase (EC 2.7.1.11), encoded by bhu:bhn_I0210.
- ITP + D-Tagatose 6-phosphate <=> H+ + IDP + D-Tagatose 1,6-biphosphate in the cytosol. ITP:D-Tagatose 6-phosphate 1-phosphotransferase (EC 2.7.1.11), encoded by bhu:bhn_I0210.
- UTP + D-Tagatose 6-phosphate <=> UDP + H+ + D-Tagatose 1,6-biphosphate in the cytosol. UTP:D-Tagatose 6-phosphate 1-phosphotransferase (EC 2.7.1.11), encoded by bhu:bhn_I0210.
- Galactosylglycerol + H2O <=> Glycerol + Galactose in the cytosol. Galactosylglycerol Galactohydrolase (EC 3.2.1.22), encoded by pswu:SY83_02135 or cew:EKH84_20065 or blau:DQQ01_15745 or anr:Ana3638_24540 or mas:Mahau_1075 or ppsc:EHS13_21410 or cthd:CDO33_10450 or bpro:PMF13cell1_00623 or hvo:HVO_B0343 or anr:Ana3638_17035 or anr:Ana3638_22800.
- Manninotriose + H2O <=> Galactose + Melibiose in the cytosol. Manninotriose Galactohydrolase (EC 3.2.1.22), encoded by pswu:SY83_02135 or cew:EKH84_20065 or blau:DQQ01_15745 or anr:Ana3638_24540 or mas:Mahau_1075 or ppsc:EHS13_21410 or cthd:CDO33_10450 or bpro:PMF13cell1_00623 or hvo:HVO_B0343 or anr:Ana3638_17035 or anr:Ana3638_22800.
- Melibiitol + H2O <=> Sorbitol + Galactose in the cytosol. Melibiitol Galactohydrolase (EC 3.2.1.22), encoded by pswu:SY83_02135 or cew:EKH84_20065 or blau:DQQ01_15745 or anr:Ana3638_24540 or mas:Mahau_1075 or ppsc:EHS13_21410 or cthd:CDO33_10450 or bpro:PMF13cell1_00623 or hvo:HVO_B0343 or anr:Ana3638_17035 or anr:Ana3638_22800.
- Epimelibiose + H2O <=> D-Mannose + Galactose in the cytosol. Epimelibiose Galactohydrolase (EC 3.2.1.22), encoded by pswu:SY83_02135 or cew:EKH84_20065 or blau:DQQ01_15745 or anr:Ana3638_24540 or mas:Mahau_1075 or ppsc:EHS13_21410 or cthd:CDO33_10450 or bpro:PMF13cell1_00623 or hvo:HVO_B0343 or anr:Ana3638_17035 or anr:Ana3638_22800.
- Galactinol + H2O <=> L-Inositol + Galactose in the cytosol. 3-O-Alpha-D-Galactosyl-1D-Myo-Inositol Galactohydrolase (EC 3.2.1.22), encoded by pswu:SY83_02135 or cew:EKH84_20065 or blau:DQQ01_15745 or anr:Ana3638_24540 or mas:Mahau_1075 or ppsc:EHS13_21410 or cthd:CDO33_10450 or bpro:PMF13cell1_00623 or hvo:HVO_B0343 or anr:Ana3638_17035 or anr:Ana3638_22800.
- ATP + Galactose <=> D-Galactose 1-phosphate + ADP + H+ in the cytosol. ATP:D-galactose 1-phosphotransferase (EC 2.7.1.6), encoded by rho:RHOM_10940 or blau:DQQ01_14395.
- UDP-glucose + D-Galactose 1-phosphate <=> UDP-galactose + Glucose-1-phosphate in the cytosol. UDPglucose:alpha-D-galactose-1-phosphate uridylyltransferase (EC 2.7.7.12), encoded by bhu:bhn_I2668.
- UDP-galactose <=> UDP-D-galacto-1,4-furanose in the cytosol. UDP-D-galactopyranose furanomutase (EC 5.4.99.9), encoded by cek:D0B88_18290 or cac:CA_C2169 or bhan:CGC63_04595.
- UDP-glucose <=> UDP-galactose in the cytosol. 4-epimerase (EC 5.1.3.2), encoded by gfe:Gferi_06965 or tsh:Tsac_0599 or blab:EYS05_02430 or mets:DK389_00190.
- H2O + Melibiose <=> alpha-D-Galactose + ALPHA-D-GLUCOSE in the cytosol. Melibiose Galactohydrolase (EC 3.2.1.22), encoded by pswu:SY83_02135 or cew:EKH84_20065 or blau:DQQ01_15745 or anr:Ana3638_24540 or mas:Mahau_1075 or ppsc:EHS13_21410 or cthd:CDO33_10450 or bpro:PMF13cell1_00623 or hvo:HVO_B0343 or anr:Ana3638_17035 or anr:Ana3638_22800.
- Melitose + H2O <=> Sucrose + alpha-D-Galactose in the cytosol. R06070 (EC 3.2.1.-, 3.2.1.22), encoded by pswu:SY83_02135 or cew:EKH84_20065 or blau:DQQ01_15745 or anr:Ana3638_24540 or mas:Mahau_1075 or ppsc:EHS13_21410 or cthd:CDO33_10450 or bpro:PMF13cell1_00623 or hvo:HVO_B0343 or anr:Ana3638_17035 or anr:Ana3638_22800.
- H2O + Sucrose <=> D-Fructose + ALPHA-D-GLUCOSE in the cytosol. Sucrose Alpha-Glucohydrolase (EC 3.2.1.10, 3.2.1.20, 3.2.1.26), encoded by kpj:N559_3834 or bfb:VU15_05805 or cale:FDN13_04235 or met:M446_3432 or csh:Closa_0872 or byl:A4V09_22405 or tto:Thethe_00436 or agi:FSB73_08380 or hor:Hore_03670 or crn:CAR_c19540 or bgx:ESN35_02420 or gsr:GS3922_12440 or rho:RHOM_01235 or mbas:ALGA_4111 or mict:FIU95_14215 or fpa:FPR_07280 or cbei:LF65_04366 or bpro:PMF13cell1_02494 or cbe:Cbei_0735 or hsd:SD1D_0676 or gwc:GWCH70_0704 or hat:RC74_11305 or bsa:Bacsa_1590 or cew:EKH84_03130.
- H2O + Stachyose <=> D-Fructose + Manninotriose in the cytosol. Stachyose Fructohydrolase (EC 3.2.1.26), encoded by kpj:N559_3834 or cale:FDN13_04235 or met:M446_3432 or byl:A4V09_22405 or tto:Thethe_00436 or crn:CAR_c19540 or bgx:ESN35_02420 or mict:FIU95_14215 or cbei:LF65_04366 or hat:RC74_11305 or cew:EKH84_03130.
- H2O + Melitose <=> D-Fructose + Melibiose in the cytosol. Raffinose Fructohydrolase (EC 3.2.1.26), encoded by kpj:N559_3834 or cale:FDN13_04235 or met:M446_3432 or byl:A4V09_22405 or tto:Thethe_00436 or crn:CAR_c19540 or bgx:ESN35_02420 or mict:FIU95_14215 or cbei:LF65_04366 or hat:RC74_11305 or cew:EKH84_03130.
- beta-Lactose + H2O <=> beta D-Galactose + ALPHA-D-GLUCOSE in the cytosol. Lactose galactohydrolase (EC 3.2.1.108), encoded by tsc:TSC_c19250 or mro:MROS_0969 or pms:KNP414_06207 or pmw:B2K_29645 or psac:PSM36_2067 or rto:RTO_24980 or psn:Pedsa_3402 or byl:A4V09_17690 or mas:Mahau_2606 or rim:ROI_09940 or alus:STSP2_02529 or lacy:A4V08_18290 or pdh:B9T62_23350 or pri:PRIO_5423 or anr:Ana3638_10325 or byl:A4V09_08790 or pmq:PM3016_3603 or loki:Lokiarch_38350 or lrs:PX52LOC_03356 or ppsc:EHS13_23200 or cchv:BTM20_08300 or ccel:CCDG5_0059 or pgm:PGRAT_12305 or anr:Ana3638_07945 or pms:KNP414_03153 or alus:STSP2_01427 or hyz:AXW84_20265 or tth:TT_P0220 or ppol:X809_40820.
- Stachyose + H2O <=> Melitose + alpha-D-Galactose in the cytosol. R03634 (EC 3.2.1.22), encoded by pswu:SY83_02135 or cew:EKH84_20065 or blau:DQQ01_15745 or anr:Ana3638_24540 or mas:Mahau_1075 or ppsc:EHS13_21410 or cthd:CDO33_10450 or bpro:PMF13cell1_00623 or hvo:HVO_B0343 or anr:Ana3638_17035 or anr:Ana3638_22800.
- D-Galactonate => 2-Dehydro-3-deoxy-D-galactonate + H2O in the cytosol. D-Galactonate hydro-lyase (EC 4.2.1.6), encoded by anr:Ana3638_15245.
- 2-Dehydro-3-deoxy-D-galactonate + ATP <=> 2-Dehydro-3-deoxy-D-galactonate 6-phosphate + ADP + H+ in the cytosol. ATP:2-dehydro-3-deoxy-galactonokinase (EC 2.7.1.178, 2.7.1.58), encoded by capr:EQM14_04700.

Genes: csci:HDCHBGLK_00366, rum:CK1_37850, bhu:bhn_I0210, bhu:bhn_I2558, pswu:SY83_02135, cew:EKH84_20065, blau:DQQ01_15745, anr:Ana3638_24540, mas:Mahau_1075, ppsc:EHS13_21410, cthd:CDO33_10450, bpro:PMF13cell1_00623, hvo:HVO_B0343, anr:Ana3638_17035, anr:Ana3638_22800, kpj:N559_3834, cale:FDN13_04235, met:M446_3432, byl:A4V09_22405, tto:Thethe_00436, crn:CAR_c19540, bgx:ESN35_02420, mict:FIU95_14215, cbei:LF65_04366, hat:RC74_11305, cew:EKH84_03130, bfb:VU15_05805, csh:Closa_0872, agi:FSB73_08380, hor:Hore_03670, gsr:GS3922_12440, rho:RHOM_01235, mbas:ALGA_4111, fpa:FPR_07280, bpro:PMF13cell1_02494, cbe:Cbei_0735, hsd:SD1D_0676, gwc:GWCH70_0704, bsa:Bacsa_1590, cek:D0B88_18290, cac:CA_C2169, bhan:CGC63_04595, tsc:TSC_c19250, mro:MROS_0969, pms:KNP414_06207, pmw:B2K_29645, psac:PSM36_2067, rto:RTO_24980, psn:Pedsa_3402, byl:A4V09_17690, mas:Mahau_2606, rim:ROI_09940, alus:STSP2_02529, lacy:A4V08_18290, pdh:B9T62_23350, pri:PRIO_5423, anr:Ana3638_10325, byl:A4V09_08790, pmq:PM3016_3603, loki:Lokiarch_38350, lrs:PX52LOC_03356, ppsc:EHS13_23200, cchv:BTM20_08300, ccel:CCDG5_0059, pgm:PGRAT_12305, anr:Ana3638_07945, pms:KNP414_03153, alus:STSP2_01427, hyz:AXW84_20265, tth:TT_P0220, ppol:X809_40820, gfe:Gferi_06965, tsh:Tsac_0599, blab:EYS05_02430, mets:DK389_00190, capr:EQM14_04700, rho:RHOM_10940, blau:DQQ01_14395, bhu:bhn_I2668, anr:Ana3638_15245, sus:Acid_1436

Subsystem: Galactose metabolism